Staphylococcus aureus subsp. aureus NCTC 8325 SEED model (ModelSEED/ProjectNotebooks): Fermentations: Mixed acid
Organism: Staphylococcus aureus subsp. aureus NCTC 8325
3 reactions and 4 genes.

- ATP + Acetate + H+ ⇌ ADP + Acetylphosphate in the cytosol. ATP:acetate phosphotransferase (EC 2.7.2.1), encoded by peg.1654.
- NAD + Ethanol ⇌ NADH + H+ + Acetaldehyde in the cytosol. Ethanol:NAD+ oxidoreductase (EC 1.1.1.1), encoded by (peg.127) or (peg.2506) or (peg.586).
- NAD + CoA + Acetaldehyde ⇌ NADH + Acetyl-CoA + H+ in the cytosol. acetaldehyde:NAD+ oxidoreductase (CoA-acetylating) (EC 1.2.1.10), encoded by peg.127.